Atrazine degradation in Campylobacter jejuni subsp jejuni S3
Subsystem of AGORA2 Campylobacter jejuni subsp jejuni S3, a genome-scale metabolic model of Campylobacter jejuni subsp jejuni S3, version 2.01. It holds 4 reactions and 3 genes.

reaction | equation | compartment | EC | gene rule | PMID
BUAMDH: biuret amidohydrolase | Biuret + H2O <=> Allophanate + Ammonium | cytosol | - | CJS3_RS00945 or WP_002851936.1 | -
BURTADH: Biuret amidohydrolase | Biuret + H2O + H+ <=> CO2 + Ammonium + Urea | cytosol | - | CJS3_RS00945 or WP_002851936.1 | -
EAHTZNEAH: 4-(Ethylamino)-2-hydroxy-6-(isopropylamino)-1,3,5-triazine ethylaminohydrolase | H2O + H+ + Hydroxyatrazine <=> Ethylamine + N-Isopropylammelide | cytosol | - | WP_002852217.1 | -
ETHAHISATEAH: 4-(Ethylamino)-2-hydroxy-6-(isopropylamino)-1,3,5-triazine ethylaminohydrolase | 2-Chloro-4-hydroxy-6-amino-1,3,5-triazine + H2O <=> Hydrochloric Acid + Ammelide | cytosol | - | WP_002852217.1 | -